Pyruvate metabolism in Streptococcus sanguinis SK1059
Subsystem of AGORA2 Streptococcus sanguinis SK1059, a genome-scale metabolic model of Streptococcus sanguinis SK1059, version 2.01. It holds 20 reactions and 36 genes.

reaction | equation | compartment | EC | gene rule | PMID
acetate kinase | Acetate + ATP ⇌ Acetyl phosphate + ADP | cytosol | 2.7.2.1 | WP_002927099.1 or HMPREF9396_RS10545 | -
phosphotransacetylase | Acetyl-CoA + phosphate ⇌ Acetyl phosphate + CoA | cytosol | 2.3.1.8 | WP_002902946.1 or HMPREF9396_RS03190 | -
(R)-Acetoin racemase | (R)-Acetoin ⇌ (S)-Acetoin | cytosol | - | rpe [WP_002893879.1] or HMPREF9396_RS07660 | -
alcohol dehydrogenase (glycerol) | D-Glyceraldehyde + H+ + NADH ⇌ Glycerol + NAD+ | cytosol | 1.1.1.1 | HMPREF9396_RS08620 or HMPREF9396_RS04570 or HMPREF9396_RS06445 or HMPREF9396_RS09265 or WP_002896393.1 | -
2-Hydroxyethylenedicarboxylate hydro-lyase | enol-Oxaloacetate ⇌ Acetylenedicarboxylate + H2O | cytosol | - | WP_002925713.1 | -
acetylenedicarboxylate carboxy-lyase (pyruvate-forming) | Acetylenedicarboxylate + H2O + H+ ⇌ CO2 + Pyruvate | cytosol | - | WP_002925713.1 | -
2-aceto-2-hydroxybutanoate synthase | 2-Oxobutanoate + H+ + Pyruvate → (S)-2-Aceto-2-hydroxybutanoate + CO2 | cytosol | 2.2.1.6 | WP_002925920.1 | -
pyruvate formate lyase | CoA + Pyruvate → Acetyl-CoA + Formate | cytosol | 2.3.1.54 | (HMPREF9396_RS10125 or HMPREF9396_RS09880) or (HMPREF9396_RS10160 or HMPREF9396_RS00405) | -
acetaldehyde dehydrogenase (acetylating) | Acetaldehyde + CoA + NAD+ ⇌ Acetyl-CoA + H+ + NADH | cytosol | 1.2.1.10 | WP_002901059.1 or (HMPREF9396_RS08620 or HMPREF9396_RS06400) | -
Acetyl-CoA:carbon-dioxide ligase (ADP-forming) | Acetyl-CoA + Carboxybiotin-carboxyl-carrier protein → Holocarboxylase (biotin covalent bound to Lys residue of apoC) + Malonyl-CoA | cytosol | 6.4.1.2 | HMPREF9396_RS06775 and HMPREF9396_RS06780 | -
pyruvate oxidase | H+ + O2 + phosphate + Pyruvate → Acetyl phosphate + CO2 + Hydrogen peroxide | cytosol | 1.2.3.3 | HMPREF9396_RS09640 or WP_002926731.1 | -
S lactate acetaldehyde lyase formate forming | L-lactate → Acetaldehyde + Formate | cytosol | - | HMPREF9396_RS04025 | -
L-Lactate dehydrogenase, irreversible | 2 Ferricytochrome c + L-lactate → 2 Ferrocytochrome C + 2 H+ + Pyruvate | cytosol | - | DQM63_RS05915 [WP_002895436.1] or HMPREF9396_RS03120 | -
L-Lactate dehydrogenase (ubiquinone) | L-lactate + Ubiquinone-8 → Pyruvate + Ubiquinol-8 | cytosol | 1.1.2.3 | HMPREF9396_RS03120 or DQM63_RS05915 [WP_002895436.1] | -
L-Lactate dehydrogenase (menaquinone) | L-lactate + Menaquinone 8 → Menaquinol 8 + Pyruvate | cytosol | 1.1.2.3 | DQM63_RS05915 [WP_002895436.1] or HMPREF9396_RS03120 | -
phosphoenolpyruvate carboxylase, reversible | H+ + Oxaloacetate + phosphate ⇌ CO2 + H2O + Phosphoenolpyruvate | cytosol | 4.1.1.31 | HMPREF9396_RS01420 or WP_002924017.1 | -
Dihydroxyacetone phosphotransferase | glycerone + Phosphoenolpyruvate → Dihydroxyacetone phosphate + Pyruvate | cytosol | 2.7.1.121 | HMPREF9396_RS08695 or HMPREF9396_RS08695 or HMPREF9396_RS08700 or HMPREF9396_RS08705 | -
Pyrophosphate:acetate phosphotransferase | Acetate + Diphosphate → Acetyl phosphate + phosphate | cytosol | - | WP_002925464.1 or HMPREF9396_RS05470 | -
Hydroxyacylglutathione Hydrolase | H2O + (R)-S-lactoylglutathionate(1-) → Reduced glutathione + H+ + D-lactate | cytosol | 3.1.2.6 | HMPREF9396_RS04775 | -
Lactoylglutathione Lyase | Reduced glutathione + methylglyoxal → (R)-S-lactoylglutathionate(1-) | cytosol | 4.4.1.5 | HMPREF9396_RS04395 or gloA [WP_002895748.1] | -

Genes: WP_002901059.1, HMPREF9396_RS08620, HMPREF9396_RS06400, HMPREF9396_RS06775, HMPREF9396_RS06780, WP_002925920.1, WP_002927099.1, HMPREF9396_RS10545, WP_002925713.1, rpe, HMPREF9396_RS07660, HMPREF9396_RS04570, HMPREF9396_RS06445, HMPREF9396_RS09265, WP_002896393.1, HMPREF9396_RS08695, HMPREF9396_RS08700, HMPREF9396_RS08705, HMPREF9396_RS04775, HMPREF9396_RS04025, HMPREF9396_RS04395, gloA, DQM63_RS05915, HMPREF9396_RS03120, HMPREF9396_RS10125, HMPREF9396_RS09880, HMPREF9396_RS10160, HMPREF9396_RS00405, HMPREF9396_RS01420, WP_002924017.1, WP_002925464.1, HMPREF9396_RS05470, WP_002902946.1, HMPREF9396_RS03190, HMPREF9396_RS09640, WP_002926731.1